Model Exported from COBRA Toolbox (emilpaulitz/PCM): MetaCyc:L-arginine biosynthesis II (acetyl cycle)
Organism: an organism or community that the file does not name
9 reactions and 15 genes.

1. 2-(Nomega-L-arginino)succinate arginine-lyase (fumarate-forming) (R01086), EC 4.3.2.1
   N-(L-Arginino)succinate <=> L-Arginine + 2 H+, proton + Fumarate  (chloroplast)
   Genes: lcl_OU466862.2_prot_CAH2073151.1_3160

2. N2-Acetyl-L-ornithine:L-glutamate N-acetyltransferase (R02282), EC 2.3.1.35
   Glutamate + H+, proton + N-Acetylornithine => L-Ornithine + N-Acetyl-L-glutamate  (chloroplast)
   Genes: lcl_OU466860.2_prot_CAH2058903.1_929

3. Carbamoyl-phosphate:L-ornithine carbamoyltransferase (R01398), EC 2.1.3.3
   L-Ornithine + Carbamoyl phosphate <=> Orthophosphate + L-Citrulline  (chloroplast)
   Genes: TAV2_LOCUS17317 or lcl_OU466861.1_prot_CAH2067389.1_2680

4. L-Citrulline:L-aspartate ligase (AMP-forming) (R01954), EC 6.3.4.5
   Adenosine 5-triphosphate + Aspartate + L-Citrulline => Diphosphate, Pyrophosphate + Adenosine 5-monophosphate + N-(L-Arginino)succinate  (chloroplast)

5. acetyl-CoA:L-glutamate N-acetyltransferase (R00259), EC 2.3.1.1
   [FA0705] CoA 2:0 [Acetyl coenzyme A] + Glutamate + H+, proton <=> CoA + N-Acetyl-L-glutamate  (chloroplast)
   Genes: lcl_OU466860.2_prot_CAH2058903.1_929 or lcl_OU466860.2_prot_CAH2061428.1_2562

6. N2-Acetyl-L-ornithine:2-oxoglutarate aminotransferase (R02283), EC 2.6.1.11
   alpha-Ketoglutarate, 2-Oxoglutarate + H+, proton + N-Acetylornithine <=> Glutamate + N-Acetyl-L-glutamate 5-semialdehyde  (chloroplast)
   Genes: TAV2_LOCUS18305 or lcl_OU466861.1_prot_CAH2067965.1_3079

7. Gln synthetase (GlnS_h), EC 6.3.1.2
   Adenosine 5-triphosphate + Ammonia + Glutamate => Adenosine 5-diphosphate + Orthophosphate + Glutamine + H+, proton  (chloroplast)
   Genes: lcl_OU466857.2_prot_CAH2036118.1_1715 or lcl_OU466859.2_prot_CAH2053440.1_1687 or lcl_OU466861.1_prot_CAH2065668.1_1803 or lcl_OU466862.2_prot_CAH2072598.1_2726

8. CBP synthase (CBPS_h), EC 6.3.5.5
   H2O, water + 2 Adenosine 5-triphosphate + Glutamine + Bicarbonate => 2 Adenosine 5-diphosphate + Orthophosphate + Glutamate + 2 H+, proton + Carbamoyl phosphate  (chloroplast)
   Genes: lcl_OU466857.2_prot_CAH2034399.1_853 and lcl_OU466861.1_prot_CAH2066394.1_2186

9. N-acetyl-L-glutamate-5-semialdehyde:NADP+ 5-oxidoreductase (phosphrylating) (R03443), EC 1.2.1.38
   NADP+ + Orthophosphate + H+, proton + N-Acetyl-L-glutamate 5-semialdehyde <=> NADPH + N-Acetyl-L-glutamate 5-phosphate  (chloroplast)
   Genes: TAV2_LOCUS7948 or lcl_OU466858.1_prot_CAH2048125.1_3066

Genes: lcl_OU466862.2_prot_CAH2073151.1_3160, TAV2_LOCUS17317, lcl_OU466861.1_prot_CAH2067389.1_2680, lcl_OU466860.2_prot_CAH2058903.1_929, TAV2_LOCUS18305, lcl_OU466861.1_prot_CAH2067965.1_3079, TAV2_LOCUS7948, lcl_OU466858.1_prot_CAH2048125.1_3066, lcl_OU466857.2_prot_CAH2034399.1_853, lcl_OU466861.1_prot_CAH2066394.1_2186, lcl_OU466857.2_prot_CAH2036118.1_1715, lcl_OU466859.2_prot_CAH2053440.1_1687, lcl_OU466861.1_prot_CAH2065668.1_1803, lcl_OU466862.2_prot_CAH2072598.1_2726, lcl_OU466860.2_prot_CAH2061428.1_2562